One subsystem of AGORA2 Staphylococcus aureus M1063, a genome-scale metabolic model of Staphylococcus aureus M1063, version 2.01: 5 reactions and 5 genes.

1. acetolactate decarboxylase, EC 4.1.1.5
   (S)-2-Acetolactate + H+ -> (R)-Acetoin + CO2  (cytosol)
   Genes: U5G_RS07925 or U5G_RS06010

2. acetoin dehydrogenase complex, EC 2.3.1.190
   (R)-Acetoin + CoA + NAD+ <-> Acetaldehyde + Acetyl-CoA + H+ + NADH  (cytosol)

3. R R butanediol dehydrogenase, EC 1.1.1.4
   R R 2 3 Butanediol + NAD+ <-> (R)-Acetoin + H+ + NADH  (cytosol)
   Genes: U5G_RS09035

4. acyl-CoA dehydrogenase (butanoyl-CoA), EC 1.3.8.1
   crotonoyl-CoA(4-) + H+ + NADH <-> Butanoyl-CoA + NAD+  (cytosol)
   Genes: U5G_RS09275 or U5G_RS06375

5. acyl-CoA dehydrogenase (hexanoyl-CoA), EC 1.3.8.1
   H+ + trans-Hex-2-enoyl-CoA + NADH <-> Hexanoyl-CoA (n-C6:0CoA) + NAD+  (cytosol)
   Genes: U5G_RS09275 or U5G_RS06375

Subsystem: Butanoate metabolism